One subsystem of EMBL GEMs Novosphingobium barchaimii NS277, a genome-scale metabolic model of Novosphingobium barchaimii NS277: 7 reactions and 6 genes.
The model file names no subsystems; reactions are grouped by the subsystem or pathway that their identifiers have in BiGG, VMH, KEGG or MetaCyc, so a group may be only a fragment of its pathway.

reaction | equation | compartment | EC | gene rule | PMID
Acetate kinase | Acetate + ATP ⇌ Acetyl phosphate + ADP | cytosol | 2.7.2.15 | WP_058735293.1 | -
Acetyl-CoA synthetase | Acetate + ATP + Coenzyme A → Acetyl-CoA + AMP + Diphosphate | cytosol | 6.2.1.1 | WP_058737958.1 | -
Alcohol dehydrogenase (ethanol) | Ethanol + Nicotinamide adenine dinucleotide ⇌ Acetaldehyde + H+ + Nicotinamide adenine dinucleotide - reduced | cytosol | 1.1.1.71 | WP_058736812.1 or WP_058737479.1 | -
Aldose reductase (acetol) | Acetol + H+ + Nicotinamide adenine dinucleotide phosphate - reduced → (S)-Propane-1,2-diol + Nicotinamide adenine dinucleotide phosphate | cytosol | - | - | -
D-Lactaldehyde NAD+ oxidoreductase (glutathione-formylating) | Reduced glutathione + D-Lactaldehyde + Nicotinamide adenine dinucleotide ⇌ H+ + (R)-S-Lactoylglutathione + Nicotinamide adenine dinucleotide - reduced | cytosol | - | WP_058736451.1 or WP_058737479.1 | -
Oxaloacetate decarboxylase | H+ + Oxaloacetate → CO2 + Pyruvate | cytosol | 4.1.1.3 | WP_058736977.1 | -
Pyruvate Oxidase (2) | H+ + H2O + 1.5 O2 + Phosphate + Pyruvate → Acetyl phosphate + CO2 + 2 Hydrogen peroxide | cytosol | - | - | -

Genes: WP_058735293.1, WP_058737958.1, WP_058736812.1, WP_058737479.1, WP_058736451.1, WP_058736977.1

Subsystem: Pyruvate metabolism